Glutamate metabolism in an organism or community that the file does not name
Subsystem of L_rhamnosus_GG (BioSystemsUM/lab_models), a genome-scale metabolic model of an organism or community that the file does not name. It holds 6 reactions and 21 genes.
The model file names no subsystems; reactions are grouped by the subsystem or pathway that their identifiers have in BiGG, VMH, KEGG or MetaCyc, so a group may be only a fragment of its pathway.

1. Glutamine synthetase, EC 6.3.1.2
   Ammonium + ATP + L-Glutamate → ADP + L-Glutamine + H+ + Phosphate  (cytoplasm)
   Genes: LG00536 [LGG_00536]

2. Glutaminase, EC 1.4.1.13, 1.4.7.1, 3.5.1.2
   L-Glutamine + H2O → Ammonium + L-Glutamate  (cytoplasm)
   Genes: LG00335 [LGG_00335] or LG02531 [LGG_02531] or LG02530 [LGG_02530] or LG02642 [LGG_02642] or LG00294 [LGG_00294] or LG01294 [LGG_01294] or LG00478 [LGG_00478] or LG01456 [LGG_01456] or LG02546 [LGG_02546] or LG00845 [LGG_00845] or LG00417 [LGG_00417] or LG01101 [LGG_01101] or LG02175 [LGG_02175] or LG02814 [LGG_02814] or LG01810 [LGG_01810] or LG00522 [LGG_00522]

3. Glutamate synthase (NADPH), EC 1.4.1.13
   2 L-Glutamate + NADP+ → 2-Oxoglutarate + L-Glutamine + H+ + NADPH  (cytoplasm)
   Genes: LG00335 [LGG_00335] or LG02530 [LGG_02530] or LG02531 [LGG_02531]

4. Glutamyl-tRNA(Gln) amidotransferase, EC 6.3.5.7
   ATP + L-Glutamine + L-Glutamyl-tRNA(Gln) + H2O → ADP + L-Glutaminyl-tRNA(Gln) + L-Glutamate + H+ + Phosphate  (cytoplasm)
   Genes: LG02292 [LGG_02292] or LG01141 [LGG_01141] or LG01019 [LGG_01019]

5. Glutamate dehydrogenase  NAD, EC 1.4.1.2, 1.4.1.3, 1.4.1.4
   L-Glutamate + H2O + NAD+ → Ammonium + 2-Oxoglutarate + H+ + NADH  (cytoplasm)
   Genes: LG01024 [LGG_01024]

6. Glutamate dehydrogenase (NADP), EC 1.4.1.13, 1.4.1.3, 1.4.1.4
   L-Glutamate + H2O + NADP+ → Ammonium + 2-Oxoglutarate + H+ + NADPH  (cytoplasm)
   Genes: LG02531 [LGG_02531] or LG00335 [LGG_00335] or LG02530 [LGG_02530]